Boundary conditions - core in Homo sapiens
Subsystem of S1SBMLmodel (MolecularBioinformatics/NAD-GSMM), a genome-scale metabolic model of Homo sapiens. It holds 10 reactions.

1. L LACt2r L-lactate reversible transport via proton symport (L_LACt2r)
   <-> H + (S)-Lactate  (unknownCompartment1)

2. BHBt (R)-3-Hydroxybutanoate transport via H+ symport (BHBt)
   -> (R)-3-Hydroxybutanoate + H  (unknownCompartment1)

3. ACACt2 acetoacetate transport via proton symport (ACACt2)
   -> Acetoacetate + H  (unknownCompartment1)

Boundary reactions, unknownCompartment1, leaves the system: Biomass.

Boundary reactions, unknownCompartment1, enters the system: Oxygen.

Boundary reactions, unknownCompartment1, both ways: CO2; HCO3-; D-Glucose; Hexadecanoic acid.

Boundary reactions, unknownCompartment2, leaves the system: Hexadecanoic acid.